Cardiolipin Biosynthesis CL(16:1(9Z)/16:0/22:6(4Z,7Z,10Z,13Z,16Z,19Z)/16:1(9Z)) (SMP0068972, PW069985)

Organism: Mus musculus
Category: Metabolite Pathway / Metabolic
Propagated by homology from SMP0027523

Reactions and transport
1. NADH + Dihydroxyacetone phosphate + Hydrogen Ion => NAD + Glycerol 3-phosphate; catalysed by Glycerol-3-phosphate dehydrogenase [NAD(+)], cytoplasmic (Gpd1)
2. Palmitoleyl-CoA + Glycerol 3-phosphate => Coenzyme A + LPA(16:1(9Z)/0:0); catalysed by Glycerol-3-phosphate acyltransferase 1, mitochondrial (Gpam)
3. LPA(16:1(9Z)/0:0) + Palmityl-CoA => Coenzyme A + PA(16:1(9Z)/16:0); catalysed by 1-acyl-sn-glycerol-3-phosphate acyltransferase epsilon (Agpat5)
4. Transport: PA(16:1(9Z)/16:0) [Mitochondrial Outer Membrane] => PA(16:1(9Z)/16:0) [Mitochondrial Inner Membrane]
5. Cytidine triphosphate + PA(16:1(9Z)/16:0) => CDP-DG(16:1(9Z)/16:0) + Pyrophosphate; catalysed by Phosphatidate cytidylyltransferase 2 (Cds2); EC 2.7.7.41
6. CDP-DG(16:1(9Z)/16:0) + Glycerol 3-phosphate => Cytidine monophosphate + PGP(16:1(9Z)/16:0); catalysed by CDP-diacylglycerol--glycerol-3-phosphate 3-phosphatidyltransferase, mitochondrial (Pgs1); EC 2.7.8.5
7. PGP(16:1(9Z)/16:0) + Water => PG(16:1(9Z)/16:0) + Phosphate; catalysed by Phosphatidylglycerophosphatase and protein-tyrosine phosphatase 1 (Ptpmt1)
8. PG(16:1(9Z)/16:0) + CDP-DG(22:6(4Z,7Z,10Z,13Z,16Z,19Z)/16:1(9Z)) => Cytidine monophosphate + CL(16:1(9Z)/16:0/22:6(4Z,7Z,10Z,13Z,16Z,19Z)/16:1(9Z)); catalysed by Cardiolipin synthase (CMP-forming) (Crls1)

Linked pathways
Glycolysis via Dihydroxyacetone phosphate

Proteins
Glycerol-3-phosphate acyltransferase 1, mitochondrial (Gpam, Q61586); Phosphatidylglycerophosphatase and protein-tyrosine phosphatase 1 (Ptpmt1, Q66GT5); CDP-diacylglycerol--glycerol-3-phosphate 3-phosphatidyltransferase, mitochondrial (Pgs1, Q8BHF7); Phosphatidate cytidylyltransferase 2 (Cds2, Q99L43); 1-acyl-sn-glycerol-3-phosphate acyltransferase epsilon (Agpat5, Q9D1E8); Cardiolipin synthase (CMP-forming) (Crls1, Q80ZM8); Glycerol-3-phosphate dehydrogenase [NAD(+)], cytoplasmic (Gpd1, P13707)

Metabolites
CDP-DG(16:1(9Z)/16:0); CDP-DG(22:6(4Z,7Z,10Z,13Z,16Z,19Z)/16:1(9Z)); CL(16:1(9Z)/16:0/22:6(4Z,7Z,10Z,13Z,16Z,19Z)/16:1(9Z)); Coenzyme A; Cytidine monophosphate; Cytidine triphosphate; Dihydroxyacetone phosphate; Glycerol 3-phosphate; Hydrogen Ion; LPA(16:1(9Z)/0:0); NAD; NADH; PA(16:1(9Z)/16:0); PG(16:1(9Z)/16:0); PGP(16:1(9Z)/16:0); Palmitoleyl-CoA; Palmityl-CoA; Phosphate; Pyrophosphate; Water

Description
Cardiolipin (CL) is an important component of the inner mitochondrial membrane where it constitutes about 20% of the total lipid composition. It is essential for the optimal function of numerous enzymes that are involved in mitochondrial energy metabolism (Wikipedia). Cardiolipin biosynthesis occurs mainly in the mitochondria, but there also exists an alternative synthesis route for CDP-diacylglycerol that takes place in the endoplasmic reticulum. This second route may supplement this pathway. All membrane-localized enzymes are coloured dark green in the image. First, dihydroxyacetone phosphate (or glycerone phosphate) from glycolysis is used by the cytosolic enzyme glycerol-3-phosphate dehydrogenase [NAD(+)] to synthesize sn-glycerol 3-phosphate. Second, the mitochondrial outer membrane enzyme glycerol-3-phosphate acyltransferase esterifies an acyl-group to the sn-1 position of sn-glycerol 3-phosphate to form 1-acyl-sn-glycerol 3-phosphate (lysophosphatidic acid or LPA). Third, the enzyme 1-acyl-sn-glycerol-3-phosphate acyltransferase converts LPA into phosphatidic acid (PA or 1,2-diacyl-sn-glycerol 3-phosphate) by esterifying an acyl-group to the sn-2 position of the glycerol backbone. PA is then transferred to the inner mitochondrial membrane to continue cardiolipin synthesis. Fourth, magnesium-dependent phosphatidate cytidylyltransferase catalyzes the conversion of PA into CDP-diacylglycerol. Fifth, CDP-diacylglycerol--glycerol-3-phosphate 3-phosphatidyltransferase synthesizes phosphatidylglycerophosphate (PGP). Sixth, phosphatidylglycerophosphatase and protein-tyrosine phosphatase dephosphorylates PGP to form phosphatidylglycerol (PG). Last, cardiolipin synthase catalyzes the synthesis of cardiolipin by transferring a phosphatidyl group from a second CDP-diacylglycerol to PG. It requires a divalent metal cation cofactor.

References
PMID 22409430